Metabolic pathways - Streptomyces rutgersensis (part 2 of 8)
KEGG pathway srug01100
Organism: Streptomyces rutgersensis (Prokaryotes > Bacteria > Actinomycetota > Streptomyces)
Derived from the reference map by orthology, which does not show that the pathway is active here.

## Cobalamin biosynthesis, cobyrinate a,c-diamide => cobalamin (module M00122, complete in this genome)
(4) Adenosyl cobinamide <=> Adenosyl cobinamide phosphate. Adenosyl cobinamide + ATP <=> Adenosyl cobinamide phosphate + ADP (R05221, EC 2.7.1.156). Catalysed by adenosylcobinamide kinase / adenosylcobinamide-phosphate guanylyltransferase: F0345_06545. Alternatively: Adenosyl cobinamide + GTP <=> Adenosyl cobinamide phosphate + GDP (R06558, EC 2.7.1.156). Catalysed by adenosylcobinamide kinase / adenosylcobinamide-phosphate guanylyltransferase: F0345_06545.
* Alternative to steps 3-4: Adenosyl cobyrinate hexaamide <=> Adenosyl cobinamide phosphate. Adenosyl cobyrinate hexaamide + D-1-Aminopropan-2-ol O-phosphate + ATP <=> Adenosyl cobinamide phosphate + ADP + Orthophosphate (R06529, EC 6.3.1.10). Catalysed by adenosylcobinamide-phosphate synthase: F0345_05275.
(5) Adenosyl cobinamide phosphate <=> Adenosine-GDP-cobinamide. Adenosyl cobinamide phosphate + GTP <=> Adenosine-GDP-cobinamide + Diphosphate (R05222, EC 2.7.7.62). Catalysed by adenosylcobinamide kinase / adenosylcobinamide-phosphate guanylyltransferase: F0345_06545.
(6) New starting compound: Dimethylbenzimidazole <=> N1-(5-Phospho-alpha-D-ribosyl)-5,6-dimethylbenzimidazole. Nicotinate D-ribonucleotide + Dimethylbenzimidazole <=> Nicotinate + N1-(5-Phospho-alpha-D-ribosyl)-5,6-dimethylbenzimidazole + H+ (R04148, EC 2.4.2.21). Catalysed by nicotinate-nucleotide--dimethylbenzimidazole phosphoribosyltransferase: cobT (F0345_03805), cobT (F0345_06555).
(7) N1-(5-Phospho-alpha-D-ribosyl)-5,6-dimethylbenzimidazole <=> alpha-Ribazole. N1-(5-Phospho-alpha-D-ribosyl)-5,6-dimethylbenzimidazole + H2O <=> alpha-Ribazole + Orthophosphate (R04594, EC 3.1.3.73). Catalysed by ribonuclease H / adenosylcobalamin/alpha-ribazole phosphatase: F0345_07150.
(8) Adenosine-GDP-cobinamide + alpha-Ribazole <=> Cobamide coenzyme. Cobamide coenzyme + GMP <=> Adenosine-GDP-cobinamide + alpha-Ribazole (R05223, EC 2.7.8.26). Catalysed by adenosylcobinamide-GDP ribazoletransferase: F0345_06565.

## Gluconeogenesis, oxaloacetate => fructose-6P (module M00003, complete in this genome)
(1) Oxaloacetate <=> Phosphoenolpyruvate. GTP + Oxaloacetate <=> GDP + Phosphoenolpyruvate + CO2 (R00431, EC 4.1.1.32). Catalysed by phosphoenolpyruvate carboxykinase (GTP): F0345_09450. Alternatively: ITP + Oxaloacetate <=> IDP + Phosphoenolpyruvate + CO2 (R00726, EC 4.1.1.32). Catalysed by phosphoenolpyruvate carboxykinase (GTP): F0345_09450.
(2) Phosphoenolpyruvate <=> 2-Phospho-D-glycerate. Reaction R00658 (F0345_18190), as in step 9 of module M00001.
(3) 2-Phospho-D-glycerate <=> 3-Phospho-D-glycerate. Reaction R01518 (F0345_15845), as in step 8 of module M00001.
(4) 3-Phospho-D-glycerate <=> 3-Phospho-D-glyceroyl phosphate. Reaction R01512 (pgk), as in step 7 of module M00001.
(5) 3-Phospho-D-glyceroyl phosphate <=> D-Glyceraldehyde 3-phosphate. Reaction R01061 (gap, F0345_23200), as in step 6 of module M00001.
(6) D-Glyceraldehyde 3-phosphate <=> Glycerone phosphate. Reaction R01015 (F0345_05505), as in step 5 of module M00001.
(7) Glycerone phosphate + D-Glyceraldehyde 3-phosphate <=> D-Fructose 1,6-bisphosphate. Reaction R01068 (fbaA, F0345_16310), as in step 4 of module M00001.
(8) D-Fructose 1,6-bisphosphate <=> D-Fructose 6-phosphate. D-Fructose 1,6-bisphosphate + H2O <=> D-Fructose 6-phosphate + Orthophosphate (R00762, EC 3.1.3.11). Catalysed by fructose-1,6-bisphosphatase II: glpX (F0345_09150).

## C5 isoprenoid biosynthesis, non-mevalonate pathway (module M00096, complete in this genome)
(1) D-Glyceraldehyde 3-phosphate + Pyruvate <=> 1-Deoxy-D-xylulose 5-phosphate. Pyruvate + D-Glyceraldehyde 3-phosphate <=> 1-Deoxy-D-xylulose 5-phosphate + CO2 (R05636, EC 2.2.1.7). Catalysed by 1-deoxy-D-xylulose-5-phosphate synthase: dxs (F0345_23820).
(2) 1-Deoxy-D-xylulose 5-phosphate <=> 2-C-Methyl-D-erythritol 4-phosphate. 2-C-Methyl-D-erythritol 4-phosphate + NADP+ <=> 1-Deoxy-D-xylulose 5-phosphate + NADPH + H+ (R05688, EC 1.1.1.267). Catalysed by 1-deoxy-D-xylulose-5-phosphate reductoisomerase: F0345_22170.
(3) 2-C-Methyl-D-erythritol 4-phosphate <=> 4-(Cytidine 5'-diphospho)-2-C-methyl-D-erythritol. 2-C-Methyl-D-erythritol 4-phosphate + CTP <=> 4-(Cytidine 5'-diphospho)-2-C-methyl-D-erythritol + Diphosphate (R05633, EC 2.7.7.60). Catalysed by 2-C-methyl-D-erythritol 4-phosphate cytidylyltransferase: F0345_15935.
(4) 4-(Cytidine 5'-diphospho)-2-C-methyl-D-erythritol <=> 2-Phospho-4-(cytidine 5'-diphospho)-2-C-methyl-D-erythritol. 4-(Cytidine 5'-diphospho)-2-C-methyl-D-erythritol + ATP <=> 2-Phospho-4-(cytidine 5'-diphospho)-2-C-methyl-D-erythritol + ADP (R05634, EC 2.7.1.148). Catalysed by 4-diphosphocytidyl-2-C-methyl-D-erythritol kinase: F0345_17855.
(5) 2-Phospho-4-(cytidine 5'-diphospho)-2-C-methyl-D-erythritol <=> 2-C-Methyl-D-erythritol 2,4-cyclodiphosphate. 2-Phospho-4-(cytidine 5'-diphospho)-2-C-methyl-D-erythritol <=> 2-C-Methyl-D-erythritol 2,4-cyclodiphosphate + CMP (R05637, EC 4.6.1.12). Catalysed by 2-C-methyl-D-erythritol 2,4-cyclodiphosphate synthase: F0345_15940.
(6) 2-C-Methyl-D-erythritol 2,4-cyclodiphosphate <=> 1-Hydroxy-2-methyl-2-butenyl 4-diphosphate. 2-C-Methyl-D-erythritol 2,4-cyclodiphosphate + 2 Reduced ferredoxin <=> 1-Hydroxy-2-methyl-2-butenyl 4-diphosphate + H2O + 2 Oxidized ferredoxin (R08689, EC 1.17.7.1). Catalysed by (E)-4-hydroxy-3-methylbut-2-enyl-diphosphate synthase: ispG (F0345_22180). Alternatively: 1-Hydroxy-2-methyl-2-butenyl 4-diphosphate + H2O + Oxidized flavodoxin <=> 2-C-Methyl-D-erythritol 2,4-cyclodiphosphate + Reduced flavodoxin (R10859, EC 1.17.7.3). Catalysed by (E)-4-hydroxy-3-methylbut-2-enyl-diphosphate synthase: ispG.
(7) 1-Hydroxy-2-methyl-2-butenyl 4-diphosphate <=> Isopentenyl diphosphate. 1-Hydroxy-2-methyl-2-butenyl 4-diphosphate + 2 Reduced ferredoxin + 2 H+ <=> Isopentenyl diphosphate + 2 Oxidized ferredoxin + H2O (R05884, EC 1.17.7.4). Catalysed by 4-hydroxy-3-methylbut-2-en-1-yl diphosphate reductase: F0345_09120.
(8) Isopentenyl diphosphate <=> Dimethylallyl diphosphate (R01123, EC 5.3.3.2). Catalysed by isopentenyl-diphosphate Delta-isomerase: F0345_25750.

## Heme biosynthesis, bacteria, glutamyl-tRNA => coproporphyrin III => heme (module M00926, complete in this genome)
(1) L-Glutamyl-tRNA(Glu) <=> (S)-4-Amino-5-oxopentanoate. L-Glutamyl-tRNA(Glu) + NADPH + H+ <=> (S)-4-Amino-5-oxopentanoate + tRNA(Glu) + NADP+ (R04109, EC 1.2.1.70). Catalysed by glutamyl-tRNA reductase: F0345_11655.
(2) (S)-4-Amino-5-oxopentanoate <=> 5-Aminolevulinate. 5-Aminolevulinate <=> (S)-4-Amino-5-oxopentanoate (R02272, EC 5.4.3.8). Catalysed by glutamate-1-semialdehyde 2,1-aminomutase: hemL (F0345_11545).
(3) 5-Aminolevulinate <=> Porphobilinogen. 2 5-Aminolevulinate <=> Porphobilinogen + 2 H2O (R00036, EC 4.2.1.24). Catalysed by porphobilinogen synthase: hemB (F0345_11640).
(4) Porphobilinogen <=> Hydroxymethylbilane. 4 Porphobilinogen + H2O <=> Hydroxymethylbilane + 4 Ammonia (R00084, EC 2.5.1.61). Catalysed by hydroxymethylbilane synthase: hemC (F0345_11650).
(5) Hydroxymethylbilane <=> Uroporphyrinogen III. Hydroxymethylbilane <=> Uroporphyrinogen III + H2O (R03165, EC 4.2.1.75). Catalysed by uroporphyrinogen-III synthase: F0345_18970; uroporphyrinogen III methyltransferase / synthase: F0345_11645.
(6) Uroporphyrinogen III <=> Coproporphyrinogen III. Uroporphyrinogen III <=> Coproporphyrinogen III + 4 CO2 (R03197, EC 4.1.1.37). Catalysed by uroporphyrinogen decarboxylase: hemE (F0345_23900).
(7) Coproporphyrinogen III <=> Coproporphyrin III. Coproporphyrinogen III + 3 Oxygen <=> Coproporphyrin III + 3 Hydrogen peroxide (R04178, EC 1.3.3.15). Catalysed by protoporphyrinogen/coproporphyrinogen III oxidase: hemG (F0345_23915).
(8) Coproporphyrin III <=> Fe-coproporphyrin III. Fe-coproporphyrin III + 2 H+ <=> Coproporphyrin III + Fe2+ (R11329, EC 4.99.1.9). Catalysed by protoporphyrin/coproporphyrin ferrochelatase: F0345_22865.
(9) Fe-coproporphyrin III <=> Heme. Fe-coproporphyrin III + 2 Hydrogen peroxide <=> Heme + 2 CO2 + 4 H2O (R11522, EC 1.3.98.5). Catalysed by hydrogen peroxide-dependent heme synthase: F0345_23920.

## Deoxyribonucleotide biosynthesis, ADP/GDP/CDP/UDP => dATP/dGTP/dCTP/dUTP (module M00053, complete in this genome)
(1) ADP <=> dADP. dADP + Thioredoxin disulfide + H2O <=> Thioredoxin + ADP (R02017, EC 1.17.4.1). Catalysed by ribonucleoside-diphosphate reductase alpha chain: F0345_20210, F0345_22675; ribonucleoside-diphosphate reductase beta chain: F0345_20205.
(2) dADP <=> dATP. ATP + dADP <=> ADP + dATP (R01137, EC 2.7.4.6). Catalysed by nucleoside-diphosphate kinase: F0345_08245.
(3) New starting compound: GDP <=> dGDP. dGDP + Thioredoxin disulfide + H2O <=> GDP + Thioredoxin (R02019, EC 1.17.4.1). Catalysed by ribonucleoside-diphosphate reductase alpha chain: F0345_20210, F0345_22675; ribonucleoside-diphosphate reductase beta chain: F0345_20205.
(4) dGDP <=> dGTP. ATP + dGDP <=> ADP + dGTP (R01857, EC 2.7.4.6). Catalysed by nucleoside-diphosphate kinase: F0345_08245.
(5) New starting compound: CDP <=> dCDP. dCDP + Thioredoxin disulfide + H2O <=> Thioredoxin + CDP (R02024, EC 1.17.4.1). Catalysed by ribonucleoside-diphosphate reductase alpha chain: F0345_20210, F0345_22675; ribonucleoside-diphosphate reductase beta chain: F0345_20205.
(6) dCDP <=> dCTP. ATP + dCDP <=> ADP + dCTP (R02326, EC 2.7.4.6). Catalysed by nucleoside-diphosphate kinase: F0345_08245.
(7) New starting compound: UDP <=> dUDP. dUDP + Thioredoxin disulfide + H2O <=> Thioredoxin + UDP (R02018, EC 1.17.4.1). Catalysed by ribonucleoside-diphosphate reductase alpha chain: F0345_20210, F0345_22675; ribonucleoside-diphosphate reductase beta chain: F0345_20205.
(8) dUDP <=> dUTP. ATP + dUDP <=> ADP + dUTP (R02331, EC 2.7.4.6). Catalysed by nucleoside-diphosphate kinase: F0345_08245.

## Siroheme biosynthesis, glutamyl-tRNA => siroheme (module M00846, complete in this genome)
(1) L-Glutamyl-tRNA(Glu) <=> (S)-4-Amino-5-oxopentanoate. Reaction R04109 (F0345_11655), as in step 1 of module M00926.
(2) (S)-4-Amino-5-oxopentanoate <=> 5-Aminolevulinate. Reaction R02272 (hemL), as in step 2 of module M00926.
(3) 5-Aminolevulinate <=> Porphobilinogen. Reaction R00036 (hemB), as in step 3 of module M00926.
(4) Porphobilinogen <=> Hydroxymethylbilane. Reaction R00084 (hemC), as in step 4 of module M00926.
(5) Hydroxymethylbilane <=> Uroporphyrinogen III. Reaction R03165 (F0345_18970, F0345_11645), as in step 5 of module M00926.
(6) Uroporphyrinogen III <=> Precorrin 2. 2 S-Adenosyl-L-methionine + Uroporphyrinogen III <=> 2 S-Adenosyl-L-homocysteine + Precorrin 2 (R03194, EC 2.1.1.107). Catalysed by uroporphyrin-III C-methyltransferase / precorrin-2 dehydrogenase / sirohydrochlorin ferrochelatase: cobA (F0345_03800); uroporphyrinogen III methyltransferase / synthase: F0345_11645.
(7) Precorrin 2 <=> Sirohydrochlorin. Precorrin 2 + NAD+ <=> Sirohydrochlorin + NADH + H+ (R03947, EC 1.3.1.76). Catalysed by uroporphyrin-III C-methyltransferase / precorrin-2 dehydrogenase / sirohydrochlorin ferrochelatase: cobA.
(8) Sirohydrochlorin <=> Siroheme. Siroheme + 2 H+ <=> Fe2+ + Sirohydrochlorin (R02864, EC 4.99.1.4). Catalysed by uroporphyrin-III C-methyltransferase / precorrin-2 dehydrogenase / sirohydrochlorin ferrochelatase: cobA.

## UDP-MurNAc biosynthesis, Fru-6P => UDP-MurNAc (module M00995, complete in this genome)
(1) D-Fructose 6-phosphate <=> D-Glucosamine 6-phosphate. L-Glutamine + D-Fructose 6-phosphate <=> L-Glutamate + D-Glucosamine 6-phosphate (R00768, EC 2.6.1.16). Catalysed by glutamine---fructose-6-phosphate transaminase (isomerizing): glmS (F0345_08990), glmS (F0345_10600).
(2) D-Glucosamine 6-phosphate <=> alpha-D-Glucosamine 1-phosphate. alpha-D-Glucosamine 1-phosphate <=> D-Glucosamine 6-phosphate (R02060, EC 5.4.2.10). Catalysed by phosphoglucosamine mutase: F0345_10625.
(3) alpha-D-Glucosamine 1-phosphate <=> N-Acetyl-alpha-D-glucosamine 1-phosphate. Acetyl-CoA + alpha-D-Glucosamine 1-phosphate <=> CoA + N-Acetyl-alpha-D-glucosamine 1-phosphate (R05332, EC 2.3.1.157). Catalysed by bifunctional UDP-N-acetylglucosamine pyrophosphorylase / glucosamine-1-phosphate N-acetyltransferase: glmU (F0345_17965).
(4) N-Acetyl-alpha-D-glucosamine 1-phosphate <=> UDP-N-acetyl-alpha-D-glucosamine. UTP + N-Acetyl-alpha-D-glucosamine 1-phosphate <=> Diphosphate + UDP-N-acetyl-alpha-D-glucosamine (R00416, EC 2.7.7.23). Catalysed by bifunctional UDP-N-acetylglucosamine pyrophosphorylase / glucosamine-1-phosphate N-acetyltransferase: glmU.
(5) UDP-N-acetyl-alpha-D-glucosamine <=> UDP-N-acetyl-3-(1-carboxyvinyl)-D-glucosamine. Phosphoenolpyruvate + UDP-N-acetyl-alpha-D-glucosamine <=> UDP-N-acetyl-3-(1-carboxyvinyl)-D-glucosamine + Orthophosphate (R00660, EC 2.5.1.7). Catalysed by UDP-N-acetylglucosamine 1-carboxyvinyltransferase: murA (F0345_19000), F0345_23755.
(6) UDP-N-acetyl-3-(1-carboxyvinyl)-D-glucosamine <=> UDP-N-acetylmuramate. UDP-N-acetylmuramate + NAD+ <=> UDP-N-acetyl-3-(1-carboxyvinyl)-D-glucosamine + NADH + H+ (R03191, EC 1.3.1.98). Catalysed by UDP-N-acetylmuramate dehydrogenase: F0345_10930. Alternatively: UDP-N-acetylmuramate + NADP+ <=> UDP-N-acetyl-3-(1-carboxyvinyl)-D-glucosamine + NADPH + H+ (R03192, EC 1.3.1.98). Catalysed by UDP-N-acetylmuramate dehydrogenase: F0345_10930.

## Lycopene biosynthesis, geranylgeranyl-PP => lycopene (module M00097, complete in this genome)
(1) Geranylgeranyl diphosphate <=> Prephytoene diphosphate. 2 Geranylgeranyl diphosphate <=> Diphosphate + Prephytoene diphosphate (R02065, EC 2.5.1.32). Catalysed by 15-cis-phytoene synthase: F0345_02035, hpnD (F0345_25800).
(2) Prephytoene diphosphate <=> 15-cis-Phytoene. Prephytoene diphosphate <=> Diphosphate + 15-cis-Phytoene (R04218, EC 2.5.1.32). Catalysed by 15-cis-phytoene synthase: F0345_02035, hpnD.
(3) 15-cis-Phytoene <=> 15,9'-dicis-Phytofluene. Reaction R09653. No gene is listed for this step.
(4) 15,9'-dicis-Phytofluene <=> 9,15,9'-tricis-zeta-Carotene. Reaction R09654. No gene is listed for this step.
(5) 9,15,9'-tricis-zeta-Carotene <=> 9,9'-dicis-zeta-Carotene. Reaction R09655. No gene is listed for this step.
(6) 9,9'-dicis-zeta-Carotene <=> 7,9,9'-tricis-Neurosporene. Reaction R09656. No gene is listed for this step.
(7) 7,9,9'-tricis-Neurosporene <=> 7,9,7',9'-tetracis-Lycopene. Reaction R09658. No gene is listed for this step.
(8) 7,9,7',9'-tetracis-Lycopene <=> Lycopene. Reaction R07512. No gene is listed for this step.
(9) From the product of step 2: 15-cis-Phytoene <=> all-trans-Phytofluene. 15-cis-Phytoene + Acceptor <=> all-trans-Phytofluene + Reduced acceptor (R09692, EC 1.3.99.28, 1.3.99.29, 1.3.99.31). Catalysed by phytoene desaturase: crtI (F0345_02040).
(10) all-trans-Phytofluene <=> all-trans-zeta-Carotene. all-trans-Phytofluene + Acceptor <=> all-trans-zeta-Carotene + Reduced acceptor (R04787, EC 1.3.99.28, 1.3.99.29, 1.3.99.31). Catalysed by phytoene desaturase: crtI.
(11) all-trans-zeta-Carotene <=> all-trans-Neurosporene. all-trans-zeta-Carotene + Reduced acceptor + Oxygen <=> all-trans-Neurosporene + 2 H2O + Acceptor (R04798, EC 1.3.99.26, 1.3.99.28, 1.3.99.31). Catalysed by phytoene desaturase: crtI.
(12) all-trans-Neurosporene <=> Lycopene. all-trans-Neurosporene + Reduced acceptor + Oxygen <=> Lycopene + Acceptor + 2 H2O (R04800, EC 1.3.99.26, 1.3.99.31). Catalysed by phytoene desaturase: crtI.

## Purine degradation, xanthine => urea (module M00546, complete in this genome)
(1) Xanthine <=> Urate. Xanthine + NAD+ + H2O <=> Urate + NADH + H+ (R02103, EC 1.17.1.4). Catalysed by xanthine dehydrogenase YagR molybdenum-binding subunit: F0345_01180, F0345_24655; xanthine dehydrogenase YagS FAD-binding subunit: F0345_01185, F0345_24650; xanthine dehydrogenase YagT iron-sulfur-binding subunit: F0345_01190, F0345_24645.
(2) Urate <=> 5-Hydroxyisourate. Urate + Oxygen + H2O <=> 5-Hydroxyisourate + Hydrogen peroxide (R02106, EC 1.7.3.3). Catalysed by urate oxidase: pucL (F0345_24495).
(3) 5-Hydroxyisourate <=> 5-Hydroxy-2-oxo-4-ureido-2,5-dihydro-1H-imidazole-5-carboxylate. 5-Hydroxyisourate + H2O <=> 5-Hydroxy-2-oxo-4-ureido-2,5-dihydro-1H-imidazole-5-carboxylate (R06601, EC 3.5.2.17). Catalysed by 5-hydroxyisourate hydrolase: uraH (F0345_24490).
(4) 5-Hydroxy-2-oxo-4-ureido-2,5-dihydro-1H-imidazole-5-carboxylate <=> (S)-Allantoin. 5-Hydroxy-2-oxo-4-ureido-2,5-dihydro-1H-imidazole-5-carboxylate <=> (S)-Allantoin + CO2 (R06604, EC 4.1.1.97). Catalysed by 2-oxo-4-hydroxy-4-carboxy-5-ureidoimidazoline decarboxylase: F0345_09915, uraD (F0345_24485).
(5) (S)-Allantoin <=> Allantoate. (S)-Allantoin + H2O <=> Allantoate (R02425, EC 3.5.2.5). Catalysed by allantoinase: allB (F0345_24675).
(6) Allantoate <=> Urea. Allantoate + H2O <=> (S)-Ureidoglycolate + Urea (R02422, EC 3.5.3.4). Catalysed by allantoicase: alc (F0345_08385).

## Pyrimidine deoxyribonucleotide biosynthesis, UDP => dTTP (module M00938, complete in this genome)
(1) UDP <=> dUDP. Reaction R02018 (F0345_20210, F0345_22675, F0345_20205), as in step 7 of module M00053.
(2) dUDP <=> dUTP. Reaction R02331 (F0345_08245), as in step 8 of module M00053.
(3) dUTP <=> dUMP. dUTP + H2O <=> dUMP + Diphosphate (R02100, EC 3.6.1.23). Catalysed by dUTP diphosphatase: F0345_22905.
(4) dUMP <=> dTMP. 5,10-Methylenetetrahydrofolate + dUMP + NADPH + H+ <=> Tetrahydrofolate + dTMP + NADP+ (R06613, EC 2.1.1.148). Catalysed by thymidylate synthase (FAD): F0345_22370.
(5) dTMP <=> dTDP. ATP + dTMP <=> ADP + dTDP (R02094, EC 2.7.4.9). Catalysed by dTMP kinase: F0345_12670.
(6) dTDP <=> dTTP. ATP + dTDP <=> ADP + dTTP (R02093, EC 2.7.4.6). Catalysed by nucleoside-diphosphate kinase: F0345_08245.

## Adenine ribonucleotide degradation, AMP => Urate (module M00958, complete in this genome)
(1) AMP <=> IMP. Reaction R00181. No gene is listed for this step.
(2) IMP <=> Inosine. IMP + H2O <=> Inosine + Orthophosphate (R01126, EC 3.1.3.5). Catalysed by 5'-nucleotidase: F0345_15560; 5'-nucleotidase: F0345_19385.
(3) From the substrate of step 1: AMP <=> Adenosine. AMP + H2O <=> Adenosine + Orthophosphate (R00183, EC 3.1.3.5). Catalysed by 5'-nucleotidase: F0345_15560; 5'-nucleotidase: F0345_19385.
(4) Adenosine <=> Inosine. Adenosine + H2O <=> Inosine + Ammonia (R01560, EC 3.5.4.4). Catalysed by adenosine deaminase: F0345_09750, F0345_10920; purine-nucleoside/S-methyl-5'-thioadenosine phosphorylase / adenosine deaminase: pgeF (F0345_06105).
(5) Inosine <=> Hypoxanthine. Inosine + Orthophosphate <=> Hypoxanthine + alpha-D-Ribose 1-phosphate (R01863, EC 2.4.2.1). Catalysed by purine-nucleoside phosphorylase: F0345_09675; purine-nucleoside/S-methyl-5'-thioadenosine phosphorylase / adenosine deaminase: pgeF.
(6) Hypoxanthine <=> Xanthine. Hypoxanthine + NAD+ + H2O <=> Xanthine + NADH + H+ (R01768, EC 1.17.1.4). Catalysed by xanthine dehydrogenase YagR molybdenum-binding subunit: F0345_01180, F0345_24655; xanthine dehydrogenase YagS FAD-binding subunit: F0345_01185, F0345_24650; xanthine dehydrogenase YagT iron-sulfur-binding subunit: F0345_01190, F0345_24645.
(7) Xanthine <=> Urate. Reaction R02103 (F0345_01180, F0345_24655, F0345_01185, F0345_24650, F0345_01190, F0345_24645), as in step 1 of module M00546.

## Menaquinone biosynthesis, futalosine pathway (module M00930, complete in this genome)
(1) Chorismate <=> 3-[(1-Carboxyvinyl)oxy]benzoate. Chorismate <=> 3-[(1-Carboxyvinyl)oxy]benzoate + H2O (R10666, EC 4.2.1.151). Catalysed by chorismate dehydratase: F0345_11410.
(2) 3-[(1-Carboxyvinyl)oxy]benzoate <=> 6-Amino-6-deoxyfutalosine. S-Adenosyl-L-methionine + 3-[(1-Carboxyvinyl)oxy]benzoate + H2O <=> 6-Amino-6-deoxyfutalosine + L-Methionine + HCO3- (R10667, EC 2.5.1.120). Catalysed by aminodeoxyfutalosine synthase: mqnE (F0345_11480).
(3) 6-Amino-6-deoxyfutalosine <=> Futalosine. 6-Amino-6-deoxyfutalosine + H2O <=> Futalosine + Ammonia (R10695, EC 3.5.4.40). Catalysed by aminodeoxyfutalosine deaminase: F0345_22085.
(4) Futalosine <=> Dehypoxanthine futalosine. Futalosine + H2O <=> Dehypoxanthine futalosine + Hypoxanthine (R08587, EC 3.2.2.26). Catalysed by futalosine hydrolase: F0345_16650.
(5) Dehypoxanthine futalosine <=> Cyclic dehypoxanthine futalosine. Dehypoxanthine futalosine + S-Adenosyl-L-methionine <=> Cyclic dehypoxanthine futalosine + 5'-Deoxyadenosine + L-Methionine (R08588, EC 1.21.98.1). Catalysed by cyclic dehypoxanthinyl futalosine synthase: mqnC (F0345_11255).
(6) Cyclic dehypoxanthine futalosine <=> 1,4-Dihydroxy-6-naphthoate. Cyclic dehypoxanthine futalosine <=> 1,4-Dihydroxy-6-naphthoate + Glycerone (R08589, EC 4.1.99.29). Catalysed by 5,8-dihydroxy-2-naphthoate synthase: F0345_16645.

## Ornithine-ammonia cycle (module M00978, complete in this genome)
(1) Ammonia <=> L-Glutamine. ATP + L-Glutamate + Ammonia <=> ADP + Orthophosphate + L-Glutamine (R00253, EC 6.3.1.2). Catalysed by glutamine synthetase: F0345_04125, glnA (F0345_06680), glnA (F0345_06910).
(2) L-Glutamine <=> Carbamoyl phosphate. 2 ATP + L-Glutamine + HCO3- + H2O <=> 2 ADP + Orthophosphate + L-Glutamate + Carbamoyl phosphate (R00575, EC 6.3.5.5). Catalysed by carbamoyl-phosphate synthase large subunit: carB (F0345_03440); carbamoyl-phosphate synthase small subunit: carA (F0345_03445).
(3) Carbamoyl phosphate <=> L-Citrulline. Carbamoyl phosphate + L-Ornithine <=> Orthophosphate + L-Citrulline (R01398, EC 2.1.3.3). Catalysed by ornithine carbamoyltransferase: argF (F0345_23655).
(4) L-Citrulline <=> N-(L-Arginino)succinate. ATP + L-Citrulline + L-Aspartate <=> AMP + Diphosphate + N-(L-Arginino)succinate (R01954, EC 6.3.4.5). Catalysed by argininosuccinate synthase: argG (F0345_20510).
(5) N-(L-Arginino)succinate <=> L-Arginine. N-(L-Arginino)succinate <=> Fumarate + L-Arginine (R01086, EC 4.3.2.1). Catalysed by argininosuccinate lyase: argH (F0345_03890).
(6) L-Arginine <=> CO2 + Ammonia. L-Arginine + 2 H2O <=> L-Ornithine + CO2 + 2 Ammonia (R13308, EC 3.5.3.27). Catalysed by arginine dihydrolase: F0345_07025.

## Ornithine biosynthesis, glutamate => ornithine (module M00028, complete in this genome)
(1) L-Glutamate <=> N-Acetyl-L-glutamate. Acetyl-CoA + L-Glutamate <=> CoA + N-Acetyl-L-glutamate (R00259, EC 2.3.1.1). Catalysed by amino-acid N-acetyltransferase: F0345_11890; glutamate N-acetyltransferase / amino-acid N-acetyltransferase: argJ (F0345_03940); N-acetylglutamate synthase: F0345_19715.
(2) N-Acetyl-L-glutamate <=> N-Acetyl-L-glutamate 5-phosphate. ATP + N-Acetyl-L-glutamate <=> ADP + N-Acetyl-L-glutamate 5-phosphate (R02649, EC 2.7.2.8). Catalysed by acetylglutamate kinase: argB (F0345_03935).
(3) N-Acetyl-L-glutamate 5-phosphate <=> N-Acetyl-L-glutamate 5-semialdehyde. N-Acetyl-L-glutamate 5-semialdehyde + Orthophosphate + NADP+ <=> N-Acetyl-L-glutamate 5-phosphate + NADPH + H+ (R03443, EC 1.2.1.38). Catalysed by N-acetyl-gamma-glutamyl-phosphate reductase: F0345_03945.
(4) N-Acetyl-L-glutamate 5-semialdehyde <=> N-Acetylornithine. N-Acetylornithine + 2-Oxoglutarate <=> N-Acetyl-L-glutamate 5-semialdehyde + L-Glutamate (R02283, EC 2.6.1.11). Catalysed by acetylornithine/N-succinyldiaminopimelate aminotransferase: F0345_03930.
(5) N-Acetylornithine <=> L-Ornithine. N-Acetylornithine + L-Glutamate <=> L-Ornithine + N-Acetyl-L-glutamate (R02282, EC 2.3.1.35). Catalysed by glutamate N-acetyltransferase / amino-acid N-acetyltransferase: argJ.

## Guanine ribonucleotide biosynthesis, IMP => GDP,GTP (module M00050, complete in this genome)
(1) IMP <=> Xanthosine 5'-phosphate. IMP + NAD+ + H2O <=> Xanthosine 5'-phosphate + NADH + H+ (R01130, EC 1.1.1.205). Catalysed by IMP dehydrogenase: F0345_10420, guaB (F0345_10425).
(2) Xanthosine 5'-phosphate <=> GMP. ATP + Xanthosine 5'-phosphate + Ammonia <=> AMP + Diphosphate + GMP (R01230, EC 6.3.5.2). Catalysed by GMP synthase (glutamine-hydrolysing): guaA (F0345_10375). Alternatively: ATP + Xanthosine 5'-phosphate + L-Glutamine + H2O <=> AMP + Diphosphate + GMP + L-Glutamate (R01231, EC 6.3.5.2). Catalysed by GMP synthase (glutamine-hydrolysing): guaA.
(3) GMP <=> GDP. ATP + GMP <=> ADP + GDP (R00332, EC 2.7.4.8). Catalysed by guanylate kinase: F0345_03420.
(4) GDP <=> GTP. ATP + GDP <=> ADP + GTP (R00330, EC 2.7.4.6). Catalysed by nucleoside-diphosphate kinase: F0345_08245.

## Pyrimidine ribonucleotide biosynthesis, UMP => UDP/UTP,CDP/CTP (module M00052, complete in this genome)
(1) UMP <=> UDP. ATP + UMP <=> ADP + UDP (R00158, EC 2.7.4.22). Catalysed by uridylate kinase: F0345_22010.
(2) UDP <=> UTP. ATP + UDP <=> ADP + UTP (R00156, EC 2.7.4.6). Catalysed by nucleoside-diphosphate kinase: F0345_08245.
(3) UTP <=> CTP. ATP + UTP + Ammonia <=> ADP + Orthophosphate + CTP (R00571, EC 6.3.4.2). Catalysed by CTP synthase: F0345_04920. Alternatively: ATP + UTP + L-Glutamine + H2O <=> ADP + Orthophosphate + CTP + L-Glutamate (R00573, EC 6.3.4.2). Catalysed by CTP synthase: F0345_04920.
(4) CTP <=> CDP. ATP + CDP <=> ADP + CTP (R00570, EC 2.7.4.6). Catalysed by nucleoside-diphosphate kinase: F0345_08245.

## Ectoine biosynthesis, aspartate => ectoine (module M00033, complete in this genome)
(1) L-Aspartate <=> 4-Phospho-L-aspartate. Reaction R00480 (F0345_13085), as in step 1 of module M00016.
(2) 4-Phospho-L-aspartate <=> L-Aspartate 4-semialdehyde. Reaction R02291 (F0345_08375, F0345_13080), as in step 2 of module M00016.
(3) L-Aspartate 4-semialdehyde <=> L-2,4-Diaminobutanoate. L-Glutamate + L-Aspartate 4-semialdehyde <=> 2-Oxoglutarate + L-2,4-Diaminobutanoate (R06977, EC 2.6.1.76). Catalysed by diaminobutyrate-2-oxoglutarate transaminase: ectB (F0345_05330), F0345_22640.
(4) L-2,4-Diaminobutanoate <=> N(gamma)-Acetyldiaminobutyrate. L-2,4-Diaminobutanoate + Acetyl-CoA <=> N(gamma)-Acetyldiaminobutyrate + CoA (R06978, EC 2.3.1.178). Catalysed by L-2,4-diaminobutyric acid acetyltransferase: ectA (F0345_05325).
(5) N(gamma)-Acetyldiaminobutyrate <=> Ectoine. N(gamma)-Acetyldiaminobutyrate <=> H2O + Ectoine (R06979, EC 4.2.1.108). Catalysed by L-ectoine synthase: ectC (F0345_05335).

## NAD biosynthesis, aspartate => quinolinate => NAD (module M00115, complete in this genome)
(1) L-Aspartate <=> Iminoaspartate. L-Aspartate + Oxygen <=> Iminoaspartate + Hydrogen peroxide (R00481, EC 1.4.3.16). Catalysed by L-aspartate oxidase: F0345_11920.
(2) Iminoaspartate <=> Quinolinate. Quinolinate + 2 H2O + Orthophosphate <=> Iminoaspartate + Glycerone phosphate (R04292, EC 2.5.1.72). Catalysed by quinolinate synthase: nadA (F0345_06500).
(3) Quinolinate <=> Nicotinate D-ribonucleotide. Nicotinate D-ribonucleotide + Diphosphate + CO2 <=> Quinolinate + 5-Phospho-alpha-D-ribose 1-diphosphate (R03348, EC 2.4.2.19). Catalysed by nicotinate-nucleotide pyrophosphorylase (carboxylating): F0345_11915.
(4) Nicotinate D-ribonucleotide <=> Deamino-NAD+. ATP + Nicotinate D-ribonucleotide <=> Diphosphate + Deamino-NAD+ (R03005, EC 2.7.7.18). Catalysed by nicotinate-nucleotide adenylyltransferase: F0345_08135.
(5) Deamino-NAD+ <=> NAD+. ATP + Deamino-NAD+ + L-Glutamine + H2O <=> AMP + Diphosphate + NAD+ + L-Glutamate (R00257, EC 6.3.5.1). Catalysed by NAD+ synthase (glutamine-hydrolysing): F0345_06935.

## Pantothenate biosynthesis, valine/L-aspartate => pantothenate (module M00119, complete in this genome)
(1) L-Valine <=> 3-Methyl-2-oxobutanoic acid. Reaction R01214 (F0345_03730, F0345_21545), as in step 5 of module M00019.
(2) 3-Methyl-2-oxobutanoic acid <=> 2-Dehydropantoate. 5,10-Methylenetetrahydrofolate + 3-Methyl-2-oxobutanoic acid + H2O <=> Tetrahydrofolate + 2-Dehydropantoate (R01226, EC 2.1.2.11). Catalysed by 3-methyl-2-oxobutanoate hydroxymethyltransferase: panB (F0345_06945).
(3) 2-Dehydropantoate <=> (R)-Pantoate. (R)-Pantoate + NADP+ <=> 2-Dehydropantoate + NADPH + H+ (R02472, EC 1.1.1.169). Catalysed by 2-dehydropantoate 2-reductase: F0345_05940.
(4) New starting compound: L-Aspartate <=> beta-Alanine. L-Aspartate <=> beta-Alanine + CO2 (R00489, EC 4.1.1.11, 4.1.1.15). Catalysed by aspartate 1-decarboxylase: F0345_10805; glutamate decarboxylase: F0345_07050.
(5) (R)-Pantoate + beta-Alanine <=> Pantothenate. ATP + (R)-Pantoate + beta-Alanine <=> AMP + Diphosphate + Pantothenate (R02473, EC 6.3.2.1). Catalysed by pantoate--beta-alanine ligase: F0345_11925.

## Coenzyme A biosynthesis, pantothenate => CoA (module M00120, complete in this genome)
(1) Pantothenate <=> D-4'-Phosphopantothenate. ATP + Pantothenate <=> ADP + D-4'-Phosphopantothenate (R03018, EC 2.7.1.33). Catalysed by type I pantothenate kinase: F0345_10615; type III pantothenate kinase: F0345_11910.
(2) D-4'-Phosphopantothenate <=> (R)-4'-Phosphopantothenoyl-L-cysteine. CTP + D-4'-Phosphopantothenate + L-Cysteine <=> CMP + Diphosphate + (R)-4'-Phosphopantothenoyl-L-cysteine (R04231, EC 6.3.2.5). Catalysed by phosphopantothenoylcysteine decarboxylase / phosphopantothenate---cysteine ligase: coaBC (F0345_03410).
(3) (R)-4'-Phosphopantothenoyl-L-cysteine <=> Pantetheine 4'-phosphate. (R)-4'-Phosphopantothenoyl-L-cysteine <=> Pantetheine 4'-phosphate + CO2 (R03269, EC 4.1.1.36). Catalysed by phosphopantothenoylcysteine decarboxylase / phosphopantothenate---cysteine ligase: coaBC.
(4) Pantetheine 4'-phosphate <=> Dephospho-CoA. ATP + Pantetheine 4'-phosphate <=> Diphosphate + Dephospho-CoA (R03035, EC 2.7.7.3). Catalysed by pantetheine-phosphate adenylyltransferase: coaD (F0345_21810).
(5) Dephospho-CoA <=> CoA. ATP + Dephospho-CoA <=> ADP + CoA (R00130, EC 2.7.1.24). Catalysed by dephospho-CoA kinase: F0345_05675.

## Biotin biosynthesis, pimeloyl-ACP/CoA => biotin (module M00123, complete in this genome)
(1) Pimeloyl-[acyl-carrier protein] <=> 8-Amino-7-oxononanoate. Pimeloyl-[acyl-carrier protein] + L-Alanine <=> 8-Amino-7-oxononanoate + Acyl-carrier protein + CO2 (R10124, EC 2.3.1.47). Catalysed by 8-amino-7-oxononanoate synthase: F0345_02565.
(2) New starting compound: Pimeloyl-CoA <=> 8-Amino-7-oxononanoate. Pimeloyl-CoA + L-Alanine <=> 8-Amino-7-oxononanoate + CoA + CO2 (R03210, EC 2.3.1.47). Catalysed by 8-amino-7-oxononanoate synthase: F0345_02565.
(3) 8-Amino-7-oxononanoate <=> 7,8-Diaminononanoate. S-Adenosyl-L-methionine + 8-Amino-7-oxononanoate <=> S-Adenosyl-4-methylthio-2-oxobutanoate + 7,8-Diaminononanoate (R03231, EC 2.6.1.62). Catalysed by adenosylmethionine---8-amino-7-oxononanoate aminotransferase: F0345_02575.
(4) 7,8-Diaminononanoate <=> Dethiobiotin. ATP + 7,8-Diaminononanoate + CO2 <=> ADP + Orthophosphate + Dethiobiotin (R03182, EC 6.3.3.3). Catalysed by dethiobiotin synthetase: bioD (F0345_02580).
(5) Dethiobiotin <=> Biotin. Dethiobiotin + Sulfur donor + 2 S-Adenosyl-L-methionine + 2 e- + 2 H+ <=> Biotin + 2 L-Methionine + 2 5'-Deoxyadenosine (R01078, EC 2.8.1.6). Catalysed by biotin synthase: bioB (F0345_02570).

## GDP-D-Rha4N biosynthesis, Fru-6P => GDP-D-Rha4N (module M01006, complete in this genome)
(1) D-Fructose 6-phosphate <=> D-Mannose 6-phosphate. D-Mannose 6-phosphate <=> D-Fructose 6-phosphate (R00772, EC 5.3.1.8). Catalysed by mannose-6-phosphate isomerase: manA (F0345_18685).
(2) D-Mannose 6-phosphate <=> D-Mannose 1-phosphate (R01818, EC 5.4.2.8). Catalysed by phosphomannomutase: F0345_09680, F0345_18670; mannose-1-phosphate guanylyltransferase / phosphomannomutase: F0345_03010.
(3) D-Mannose 1-phosphate <=> GDP-mannose. GTP + D-Mannose 1-phosphate <=> Diphosphate + GDP-mannose (R00885, EC 2.7.7.13). Catalysed by mannose-1-phosphate guanylyltransferase: F0345_18610; mannose-1-phosphate guanylyltransferase / phosphomannomutase: F0345_03010.
(4) GDP-mannose <=> GDP-4-dehydro-6-deoxy-D-mannose. GDP-mannose <=> GDP-4-dehydro-6-deoxy-D-mannose + H2O (R00888, EC 4.2.1.47). Catalysed by GDPmannose 4,6-dehydratase: F0345_01415.
(5) GDP-4-dehydro-6-deoxy-D-mannose <=> GDP-4-amino-4,6-dideoxy-alpha-D-mannose. GDP-4-amino-4,6-dideoxy-alpha-D-mannose + 2-Oxoglutarate <=> GDP-4-dehydro-6-deoxy-D-mannose + L-Glutamate (R10460, EC 2.6.1.102). Catalysed by perosamine synthetase: F0345_01345.

## GABA (gamma-Aminobutyrate) shunt (module M00027, complete in this genome)
(1) L-Glutamate <=> 4-Aminobutanoate. L-Glutamate <=> 4-Aminobutanoate + CO2 (R00261, EC 4.1.1.15). Catalysed by glutamate decarboxylase: F0345_07050.
(2) 4-Aminobutanoate <=> Succinate semialdehyde. 4-Aminobutanoate + 2-Oxoglutarate <=> Succinate semialdehyde + L-Glutamate (R01648, EC 2.6.1.19). Catalysed by 4-aminobutyrate aminotransferase / (S)-3-amino-2-methylpropionate transaminase / 5-aminovalerate transaminase: gabT (F0345_22145).
